Cationic antimicrobial peptide (CAMP) resistance - Faecalibacterium duncaniae JCM 31915
KEGG pathway fdu01503
Organism: Faecalibacterium duncaniae JCM 31915 (Prokaryotes > Bacteria > Clostridia > Faecalibacterium)
Derived from the reference map by orthology, which does not show that the pathway is active here.
Class: Human Diseases > Drug resistance: antimicrobial

Genes:
  GXM22_07655: N-acetylmuramoyl-L-alanine amidase [K01448; EC 3.5.1.28]
  GXM22_01030: PDZ domain-containing protein [K04771; EC 3.4.21.107]
